Metabolic pathways - Bifidobacterium pseudocatenulatum (part 3 of 4)
KEGG pathway bpsc01100
Organism: Bifidobacterium pseudocatenulatum (Prokaryotes > Bacteria > Actinomycetota > Bifidobacterium)
Derived from the reference map by orthology, which does not show that the pathway is active here.

## Galactofuranan biosynthesis, decaprenyl phosphate + UDP-GlcNAc (+ dTDP-Rha/UDP-Galf) => GL-5 (module M00888, partly present)
1. Decaprenol phosphate + UDP-N-acetyl-D-glucosamine <=> GlcNAc-pyrophosphoryldecaprenol. UDP-N-acetyl-D-glucosamine + Decaprenol phosphate <=> UMP + GlcNAc-pyrophosphoryldecaprenol (R12075, EC 2.7.8.35). Catalysed by UDP-GlcNAc:undecaprenyl-phosphate/decaprenyl-phosphate GlcNAc-1-phosphate transferase: BBPC_0486.
2. GlcNAc-pyrophosphoryldecaprenol + dTDP-L-rhamnose <=> Rhamnosyl-N-acetyl-glucosaminyl-decaprenyl diphosphate. Reaction R12077. No gene is listed for this step.
3. Rhamnosyl-N-acetyl-glucosaminyl-decaprenyl diphosphate + UDP-alpha-D-galactofuranose <=> Glycolipid 3. UDP-alpha-D-galactofuranose + Rhamnosyl-N-acetyl-glucosaminyl-decaprenyl diphosphate <=> UDP + Glycolipid 3 (R12078, EC 2.4.1.287). Catalysed by rhamnopyranosyl-N-acetylglucosaminyl-diphospho-decaprenol beta-1,3/1,4-galactofuranosyltransferase: BBPC_1071.
4. Glycolipid 3 <=> Glycolipid 4. UDP-alpha-D-galactofuranose + Glycolipid 3 <=> UDP + Glycolipid 4 (R12079, EC 2.4.1.287). Catalysed by rhamnopyranosyl-N-acetylglucosaminyl-diphospho-decaprenol beta-1,3/1,4-galactofuranosyltransferase: BBPC_1071.
5. Glycolipid 4 <=> Glycolipid 5. Reaction R12080. No gene is listed for this step.

## Guanine ribonucleotide degradation, GMP => Urate (module M00959, partly present)
1. GMP <=> Guanosine. GMP + H2O <=> Guanosine + Orthophosphate (R01227, EC 3.1.3.5). Catalysed by 5'-nucleotidase: BBPC_1832.
2. Guanosine <=> Guanine. Guanosine + Orthophosphate <=> Guanine + alpha-D-Ribose 1-phosphate (R02147, EC 2.4.2.1). Catalysed by purine-nucleoside/S-methyl-5'-thioadenosine phosphorylase / adenosine deaminase: BBPC_0278.
3. Guanine <=> Xanthine. Reaction R01676. No gene is listed for this step.
4. Xanthine <=> Urate. Reaction R02103 or R02107. No gene is listed for this step.

## Further reactions
* Propanoyl-CoA <=> (S)-Methylmalonyl-CoA. ATP + Propanoyl-CoA + HCO3- <=> ADP + Orthophosphate + (S)-Methylmalonyl-CoA (R01859, EC 6.4.1.3). Catalysed by propionyl-CoA carboxylase beta subunit: BBPC_0267; acetyl-CoA/propionyl-CoA/long-chain acyl-CoA carboxylase, biotin carboxylase, biotin carboxyl carrier protein: BBPC_0266.
* Acetaldehyde <=> Acetyl-CoA. Acetaldehyde + CoA + NAD+ <=> Acetyl-CoA + NADH + H+ (R00228, EC 1.2.1.10). Catalysed by acetaldehyde dehydrogenase / alcohol dehydrogenase: BBPC_0335.
* Phosphoenolpyruvate <=> Oxaloacetate. Orthophosphate + Oxaloacetate <=> H2O + Phosphoenolpyruvate + CO2 (R00345, EC 4.1.1.31). Catalysed by phosphoenolpyruvate carboxylase: BBPC_0015.
* 2-Oxoglutarate <=> L-Glutamate. L-Glutamate + NADP+ + H2O <=> 2-Oxoglutarate + Ammonia + NADPH + H+ (R00248, EC 1.4.1.13, 1.4.1.4). Catalysed by glutamate dehydrogenase (NADP+): BBPC_0008; glutamate synthase (NADPH) large chain: BBPC_0851; glutamate synthase (NADPH) small chain: BBPC_0852.
* 5'-Methylthioadenosine <=> 5-Methylthio-D-ribose. 5'-Methylthioadenosine + H2O <=> Adenine + 5-Methylthio-D-ribose (R01401, EC 3.2.2.9). Catalysed by adenosylhomocysteine nucleosidase: BBPC_0285.
* 5'-Methylthioadenosine <=> S-Methyl-5-thio-D-ribose 1-phosphate. 5'-Methylthioadenosine + Orthophosphate <=> Adenine + S-Methyl-5-thio-D-ribose 1-phosphate (R01402, EC 2.4.2.28). Catalysed by purine-nucleoside/S-methyl-5'-thioadenosine phosphorylase / adenosine deaminase: BBPC_0278.
* D-Glycerate <=> 2-Phospho-D-glycerate. D-Glycerate + ATP <=> 2-Phospho-D-glycerate + ADP (R08572, EC 2.7.1.165). Catalysed by glycerate 2-kinase: BBPC_1374.
* L-Glutamate <=> L-Glutamyl-tRNA(Glu). tRNA(Glu) + L-Glutamate + ATP <=> L-Glutamyl-tRNA(Glu) + Diphosphate + AMP (R05578, EC 6.1.1.17). Catalysed by glutamyl-tRNA synthetase: BBPC_0184.
* 2-Phosphoglycolate <=> Glycolate. 2-Phosphoglycolate + H2O <=> Glycolate + Orthophosphate (R01334, EC 3.1.3.18). Catalysed by phosphoglycolate phosphatase: BBPC_0957.
* Glycine <=> Ammonia. Glycine + Tetrahydrofolate + NAD+ <=> 5,10-Methylenetetrahydrofolate + Ammonia + CO2 + NADH + H+ (R01221, EC 1.4.1.27). Catalysed by dihydrolipoyl dehydrogenase: BBPC_1057; glycine cleavage system H protein: BBPC_1472.
* 3-Ketoglutaryl-[acp] methyl ester <=> 3-Hydroxyglutaryl-[acp] methyl ester. 3-Ketoglutaryl-[acp] methyl ester + NADPH + H+ <=> 3-Hydroxyglutaryl-[acp] methyl ester + NADP+ (R10116, EC 1.1.1.100). Catalysed by 3-oxoacyl-[acyl-carrier protein] reductase: BBPC_0847.
* 3-Ketopimeloyl-[acp] methyl ester <=> 3-Hydroxypimeloyl-[acp] methyl ester. 3-Ketopimeloyl-[acp] methyl ester + NADPH + H+ <=> 3-Hydroxypimeloyl-[acp] methyl ester + NADP+ (R10120, EC 1.1.1.100). Catalysed by 3-oxoacyl-[acyl-carrier protein] reductase: BBPC_0847.
* 2,5-Diamino-6-(5-phospho-D-ribosylamino)pyrimidin-4(3H)-one <=> 5-Amino-6-(5'-phosphoribosylamino)uracil. 2,5-Diamino-6-(5-phospho-D-ribosylamino)pyrimidin-4(3H)-one + H2O <=> 5-Amino-6-(5'-phosphoribosylamino)uracil + Ammonia (R03459, EC 3.5.4.26). Catalysed by diaminohydroxyphosphoribosylaminopyrimidine deaminase / 5-amino-6-(5-phosphoribosylamino)uracil reductase: BBPC_0445.
* 5-Amino-6-(5'-phosphoribosylamino)uracil <=> 5-Amino-6-(5'-phospho-D-ribitylamino)uracil. 5-Amino-6-(5'-phospho-D-ribitylamino)uracil + NADP+ <=> 5-Amino-6-(5'-phosphoribosylamino)uracil + NADPH + H+ (R03458, EC 1.1.1.193). Catalysed by diaminohydroxyphosphoribosylaminopyrimidine deaminase / 5-amino-6-(5-phosphoribosylamino)uracil reductase: BBPC_0445.
* Riboflavin <=> FMN. ATP + Riboflavin <=> ADP + FMN (R00549, EC 2.7.1.26). Catalysed by riboflavin kinase / FMN adenylyltransferase: BBPC_0373.
* FMN <=> FAD. ATP + FMN <=> Diphosphate + FAD (R00161, EC 2.7.7.2). Catalysed by riboflavin kinase / FMN adenylyltransferase: BBPC_0373.
* 1,4-Dihydroxy-2-naphthoate + all-trans-Polyprenyl diphosphate <=> Demethylmenaquinol. all-trans-Polyprenyl diphosphate + 1,4-Dihydroxy-2-naphthoate <=> Demethylmenaquinol + Diphosphate + CO2 (R10757, EC 2.5.1.74). Catalysed by 1,4-dihydroxy-2-naphthoate polyprenyltransferase: BBPC_0404.
* Xylitol <=> D-Xylulose. Xylitol + NAD+ <=> D-Xylulose + NADH + H+ (R01896, EC 1.1.1.9). Catalysed by D-xylulose reductase: BBPC_0333.
* D-Xylulose <=> D-Xylulose 5-phosphate. ATP + D-Xylulose <=> ADP + D-Xylulose 5-phosphate (R01639, EC 2.7.1.17). Catalysed by xylulokinase: BBPC_0457, BBPC_0475.
* Nicotinate D-ribonucleotide <=> Deamino-NAD+. ATP + Nicotinate D-ribonucleotide <=> Diphosphate + Deamino-NAD+ (R03005, EC 2.7.7.18). Catalysed by nicotinate-nucleotide adenylyltransferase: BBPC_1001.
* Deamino-NAD+ <=> NAD+. ATP + Deamino-NAD+ + L-Glutamine + H2O <=> AMP + Diphosphate + NAD+ + L-Glutamate (R00257, EC 6.3.5.1). Catalysed by NAD+ synthase (glutamine-hydrolysing): BBPC_1113.
* (Z)-But-2-ene-1,2,3-tricarboxylate <=> (2S,3R)-3-Hydroxybutane-1,2,3-tricarboxylate. (2S,3R)-3-Hydroxybutane-1,2,3-tricarboxylate <=> (Z)-But-2-ene-1,2,3-tricarboxylate + H2O (R04425, EC 4.2.1.99). Catalysed by aconitate hydratase A / 2-methylisocitrate dehydratase: BBPC_1221.
* L-Leucine <=> 4-Methyl-2-oxopentanoate. L-Leucine + 2-Oxoglutarate <=> 4-Methyl-2-oxopentanoate + L-Glutamate (R01090, EC 2.6.1.42). Catalysed by branched-chain amino acid aminotransferase: BBPC_0842.
* Oxaloacetate <=> L-Aspartate. L-Aspartate + 2-Oxoglutarate <=> Oxaloacetate + L-Glutamate (R00355, EC 2.6.1.1). Catalysed by aspartate aminotransferase: BBPC_0257; aspartate aminotransferase: BBPC_0206.
* Pyruvate <=> L-Alanine. L-Alanine + 2-Oxoglutarate <=> Pyruvate + L-Glutamate (R00258, EC 2.6.1.2). Catalysed by alanine-synthesizing transaminase: BBPC_0939.
* Indoleglycerol phosphate <=> Indole. Indoleglycerol phosphate <=> Indole + D-Glyceraldehyde 3-phosphate (R02340, EC 4.2.1.20). Catalysed by tryptophan synthase alpha chain: BBPC_0986; tryptophan synthase beta chain: BBPC_0987.
* 2-Dehydropantoate <=> (R)-Pantoate. (R)-Pantoate + NADP+ <=> 2-Dehydropantoate + NADPH + H+ (R02472, EC 1.1.1.169). Catalysed by 2-dehydropantoate 2-reductase: BBPC_0547.
* 5,10-Methylenetetrahydrofolate <=> 5-Methyltetrahydrofolate. 5-Methyltetrahydrofolate + NAD+ <=> 5,10-Methylenetetrahydrofolate + NADH + H+ (R07168, EC 1.5.1.54). Catalysed by methylenetetrahydrofolate reductase (NADH): BBPC_0859.
* 2-Oxo-3-hydroxy-4-phosphobutanoate <=> O-Phospho-4-hydroxy-L-threonine. O-Phospho-4-hydroxy-L-threonine + 2-Oxoglutarate <=> 2-Oxo-3-hydroxy-4-phosphobutanoate + L-Glutamate (R05085, EC 2.6.1.52). Catalysed by phosphoserine aminotransferase: BBPC_0410.
* Thiamine <=> Thiamin diphosphate. ATP + Thiamine <=> AMP + Thiamin diphosphate (R00619, EC 2.7.6.2). Catalysed by thiamine pyrophosphokinase: BBPC_1246.
* L-Threonine <=> 2-Oxobutanoate. L-Threonine <=> 2-Oxobutanoate + Ammonia (R00996, EC 4.3.1.19). Catalysed by threonine dehydratase: BBPC_1791, BBPC_1806.
* Ammonia <=> L-Glutamine. ATP + L-Glutamate + Ammonia <=> ADP + Orthophosphate + L-Glutamine (R00253, EC 6.3.1.2). Catalysed by glutamine synthetase: BBPC_1054, BBPC_1295.
* Very-long-chain acyl-CoA <=> Very-long-chain alpha-carboxyacyl-CoA. ATP + Very-long-chain acyl-CoA + HCO3- <=> ADP + Orthophosphate + Very-long-chain alpha-carboxyacyl-CoA (R13256, EC 6.4.1.-). Catalysed by acetyl-CoA/propionyl-CoA/long-chain acyl-CoA carboxylase, biotin carboxylase, biotin carboxyl carrier protein: BBPC_0266.
* Chorismate <=> Anthranilate. Chorismate + Ammonia <=> Anthranilate + Pyruvate + H2O (R00985, EC 4.1.3.27). Catalysed by anthranilate synthase component I: BBPC_0988.
* Chorismate <=> Anthranilate. Chorismate + L-Glutamine <=> Anthranilate + Pyruvate + L-Glutamate (R00986, EC 4.1.3.27). Catalysed by anthranilate synthase component I: BBPC_0988.
* Anthranilate <=> N-(5-Phospho-D-ribosyl)anthranilate. N-(5-Phospho-D-ribosyl)anthranilate + Diphosphate <=> Anthranilate + 5-Phospho-alpha-D-ribose 1-diphosphate (R01073, EC 2.4.2.18). Catalysed by anthranilate phosphoribosyltransferase: BBPC_1193.
* N-(5-Phospho-D-ribosyl)anthranilate <=> 1-(2-Carboxyphenylamino)-1-deoxy-D-ribulose 5-phosphate (R03509, EC 5.3.1.24). Catalysed by phosphoribosylanthranilate isomerase: BBPC_0567; phosphoribosyl isomerase A: BBPC_1296.
* Indoleglycerol phosphate <=> L-Tryptophan. L-Serine + Indoleglycerol phosphate <=> L-Tryptophan + D-Glyceraldehyde 3-phosphate + H2O (R02722, EC 4.2.1.20). Catalysed by tryptophan synthase alpha chain: BBPC_0986; tryptophan synthase beta chain: BBPC_0987.
* O-Phospho-L-homoserine <=> L-Threonine. O-Phospho-L-homoserine + H2O <=> L-Threonine + Orthophosphate (R01466, EC 4.2.3.1). Catalysed by threonine synthase: BBPC_1005.
* L-Ribulose 5-phosphate <=> D-Xylulose 5-phosphate (R05850, EC 5.1.3.4). Catalysed by L-ribulose-5-phosphate 4-epimerase: BBPC_1563.
* L-Serine <=> Pyruvate. L-Serine <=> Pyruvate + Ammonia (R00220, EC 4.3.1.17, 4.3.1.19). Catalysed by L-serine dehydratase: BBPC_0730; threonine dehydratase: BBPC_1791, BBPC_1806.
* L-Glutamate + L-Cysteine <=> gamma-L-Glutamyl-L-cysteine. ATP + L-Glutamate + L-Cysteine <=> ADP + Orthophosphate + gamma-L-Glutamyl-L-cysteine (R00894, EC 6.3.2.2). Catalysed by glutamate---cysteine ligase: BBPC_1392.
* L-Serine + L-Homocysteine <=> L-Cystathionine. L-Serine + L-Homocysteine <=> L-Cystathionine + H2O (R01290, EC 4.2.1.22). Catalysed by cystathionine beta-synthase: BBPC_0529.
* 1D-myo-Inositol 3-phosphate <=> myo-Inositol. 1D-myo-Inositol 3-phosphate + H2O <=> myo-Inositol + Orthophosphate (R01187, EC 3.1.3.25). Catalysed by myo-inositol-1(or 4)-monophosphatase: BBPC_0601.
* Dihydrolipoylprotein <=> Lipoylprotein. Dihydrolipoylprotein + NAD+ <=> Lipoylprotein + NADH + H+ (R03815, EC 1.8.1.4). Catalysed by dihydrolipoyl dehydrogenase: BBPC_1057.
* 1-Acyl-sn-glycerol 3-phosphate <=> Phosphatidate. Phosphatidate + CoA <=> 1-Acyl-sn-glycerol 3-phosphate + Acyl-CoA (R02241, EC 2.3.1.51). Catalysed by 1-acyl-sn-glycerol-3-phosphate acyltransferase: BBPC_1191.
* (S)-1-Pyrroline-5-carboxylate <=> L-Proline. L-Proline + NAD+ <=> (S)-1-Pyrroline-5-carboxylate + NADH + H+ (R01248, EC 1.5.1.2). Catalysed by pyrroline-5-carboxylate reductase: BBPC_0677.
* Phosphatidate <=> CDP-diacylglycerol. CTP + Phosphatidate <=> Diphosphate + CDP-diacylglycerol (R01799, EC 2.7.7.41). Catalysed by phosphatidate cytidylyltransferase: BBPC_0992.
* L-Arogenate <=> L-Phenylalanine. L-Arogenate <=> L-Phenylalanine + H2O + CO2 (R00691, EC 4.2.1.51). Catalysed by chorismate mutase / prephenate dehydratase: BBPC_1236.
* UDP-alpha-D-galactose <=> UDP-alpha-D-galactofuranose (R00505, EC 5.4.99.9). Catalysed by UDP-galactopyranose mutase: BBPC_0167.
* Hexadecanoic acid <=> Palmitoyl-CoA. ATP + Hexadecanoic acid + CoA <=> AMP + Palmitoyl-CoA + Diphosphate (R01280, EC 6.2.1.3). Catalysed by long-chain-fatty-acid---CoA ligase: BBPC_0823, BBPC_0882, BBPC_0998, BBPC_1561.
* D-Ribose 5-phosphate <=> 5-Phospho-alpha-D-ribose 1-diphosphate. ATP + D-Ribose 5-phosphate <=> AMP + 5-Phospho-alpha-D-ribose 1-diphosphate (R01049, EC 2.7.6.1). Catalysed by ribose-phosphate pyrophosphokinase: BBPC_1000, BBPC_1631.
* D-Ribose 5-phosphate + D-Glyceraldehyde 3-phosphate + L-Glutamine <=> Pyridoxal phosphate. D-Ribose 5-phosphate + D-Glyceraldehyde 3-phosphate + L-Glutamine <=> Pyridoxal phosphate + L-Glutamate + 3 H2O + Orthophosphate (R10089, EC 4.3.3.6). Catalysed by pyridoxal 5'-phosphate synthase pdxS subunit: BBPC_1557; pyridoxal 5'-phosphate synthase pdxT subunit: BBPC_1556.
* 2-Oxoadipate <=> Glutaryl-CoA. 2-Oxoadipate + CoA + NAD+ <=> Glutaryl-CoA + CO2 + NADH + H+ (R01933, EC 1.2.1.-). Catalysed by dihydrolipoyl dehydrogenase: BBPC_1057.
* Malonyl-[acyl-carrier protein] + Hexadecanoyl-[acp] <=> 3-Oxostearoyl-[acp]. Hexadecanoyl-[acp] + Malonyl-[acyl-carrier protein] <=> 3-Oxostearoyl-[acp] + Acyl-carrier protein + CO2 (R07762, EC 2.3.1.-). Catalysed by fatty acid synthase, bacteria type: BBPC_0268.
* 3-Oxostearoyl-[acp] <=> (3R)-3-Hydroxyoctadecanoyl-[acyl-carrier protein]. 3-Oxostearoyl-[acp] + NADPH + H+ <=> (3R)-3-Hydroxyoctadecanoyl-[acyl-carrier protein] + NADP+ (R07763, EC 1.1.1.100, 2.3.1.-). Catalysed by 3-oxoacyl-[acyl-carrier protein] reductase: BBPC_0847; fatty acid synthase, bacteria type: BBPC_0268.
* (3R)-3-Hydroxyoctadecanoyl-[acyl-carrier protein] <=> (2E)-Octadecenoyl-[acp]. (3R)-3-Hydroxyoctadecanoyl-[acyl-carrier protein] <=> (2E)-Octadecenoyl-[acp] + H2O (R07764, EC 2.3.1.-). Catalysed by fatty acid synthase, bacteria type: BBPC_0268.
* (2E)-Octadecenoyl-[acp] <=> Octadecanoyl-[acyl-carrier protein]. (2E)-Octadecenoyl-[acp] + NADH + H+ <=> Octadecanoyl-[acyl-carrier protein] + NAD+ (R07765, EC 2.3.1.-). Catalysed by fatty acid synthase, bacteria type: BBPC_0268.
* Octanoic acid <=> [Lipoyl-carrier protein E2]-N6-octanoyl-L-lysine. ATP + Octanoic acid + Lipoyl-carrier protein E2 <=> [Lipoyl-carrier protein E2]-N6-octanoyl-L-lysine + AMP + Diphosphate (R12429, EC 6.3.1.20). Catalysed by lipoate---protein ligase: BBPC_1467.
* CoA <=> Acyl-carrier protein. CoA + Apo-[acyl-carrier protein] <=> Adenosine 3',5'-bisphosphate + Acyl-carrier protein (R01625, EC 2.7.8.7). Catalysed by holo-[acyl-carrier protein] synthase: BBPC_0269.
* Hexadecanoyl-[acp] <=> Palmitoyl-CoA. Hexadecanoyl-[acp] + CoA <=> Palmitoyl-CoA + Acyl-carrier protein (R10700, EC 2.3.1.-). Catalysed by fatty acid synthase, bacteria type: BBPC_0268.
* Propanoyl-CoA <=> Propanoyl phosphate. Propanoyl-CoA + Orthophosphate <=> Propanoyl phosphate + CoA (R00921, EC 2.3.1.8). Catalysed by phosphate acetyltransferase: BBPC_0785.
* L-Glutamate <=> L-Glutamine. L-Glutamine + H2O <=> L-Glutamate + Ammonia (R00256, EC 6.3.5.5). Catalysed by carbamoyl-phosphate synthase large subunit: BBPC_0589; carbamoyl-phosphate synthase small subunit: BBPC_0588.
* L-Glutamate <=> D-Glutamate (R00260, EC 5.1.1.3). Catalysed by glutamate racemase: BBPC_1348.
* 2-Oxoglutarate <=> L-Glutamate. 2 L-Glutamate + NADP+ <=> L-Glutamine + 2-Oxoglutarate + NADPH + H+ (R00114, EC 1.4.1.13). Catalysed by glutamate synthase (NADPH) large chain: BBPC_0851; glutamate synthase (NADPH) small chain: BBPC_0852.
* (4R)-4-Hydroxy-2-oxoglutarate <=> L-erythro-4-Hydroxyglutamate. L-erythro-4-Hydroxyglutamate + 2-Oxoglutarate <=> (4R)-4-Hydroxy-2-oxoglutarate + L-Glutamate (R05052, EC 2.6.1.1). Catalysed by aspartate aminotransferase: BBPC_0257; aspartate aminotransferase: BBPC_0206.
* Pyridoxine <=> Pyridoxine phosphate. ATP + Pyridoxine <=> ADP + Pyridoxine phosphate (R01909, EC 2.7.1.35). Catalysed by pyridoxine kinase: BBPC_0665.
* Glycine <=> L-Threonine. L-Threonine <=> Glycine + Acetaldehyde (R00751, EC 4.1.2.48). Catalysed by threonine aldolase: BBPC_0580.
* Pyruvate <=> Acetyl-CoA. Pyruvate + CoA + NAD+ <=> Acetyl-CoA + CO2 + NADH + H+ (R00209, EC 1.2.1.104). Catalysed by dihydrolipoyl dehydrogenase: BBPC_1057.
* Pyruvate <=> Acetyl-CoA. Acetyl-CoA + Formate <=> CoA + Pyruvate (R00212, EC 2.3.1.54). Catalysed by formate C-acetyltransferase: BBPC_1111.
* Pyruvate <=> (S)-Lactate. (S)-Lactate + NAD+ <=> Pyruvate + NADH + H+ (R00703, EC 1.1.1.27). Catalysed by L-lactate dehydrogenase: BBPC_0011, BBPC_1284.
* Pyruvate <=> L-Cysteine. L-Cysteine + H2O <=> Hydrogen sulfide + Pyruvate + Ammonia (R00782, EC 4.4.1.13). Catalysed by cysteine-S-conjugate beta-lyase: BBPC_0709, BBPC_1354.
* L-Cystine <=> Thiocysteine. L-Cystine + H2O <=> Pyruvate + Ammonia + Thiocysteine (R02408, EC 4.4.1.13). Catalysed by cysteine-S-conjugate beta-lyase: BBPC_0709, BBPC_1354.
* L-Cysteate <=> 3-Sulfopyruvate. L-Cysteate + 2-Oxoglutarate <=> 3-Sulfopyruvate + L-Glutamate (R02433, EC 2.6.1.1). Catalysed by aspartate aminotransferase: BBPC_0257; aspartate aminotransferase: BBPC_0206.
* D-Alanine <=> D-Alanyl-D-alanine. ATP + 2 D-Alanine <=> ADP + Orthophosphate + D-Alanyl-D-alanine (R01150, EC 6.3.2.4). Catalysed by D-alanine-D-alanine ligase: BBPC_0195.
* 3-Sulfinylpyruvate <=> 3-Sulfino-L-alanine. 3-Sulfino-L-alanine + 2-Oxoglutarate <=> 3-Sulfinylpyruvate + L-Glutamate (R02619, EC 2.6.1.1). Catalysed by aspartate aminotransferase: BBPC_0257; aspartate aminotransferase: BBPC_0206.
* Mercaptopyruvate <=> L-Cysteine. L-Cysteine + 2-Oxoglutarate <=> Mercaptopyruvate + Glutamate (R00896, EC 2.6.1.1). Catalysed by aspartate aminotransferase: BBPC_0257; aspartate aminotransferase: BBPC_0206.
* Phosphoenolpyruvate <=> Pyruvate. Nucleoside triphosphate + Pyruvate <=> NDP + Phosphoenolpyruvate (R02320, EC 2.7.1.40). Catalysed by pyruvate kinase: BBPC_0760.
* 2-Oxoglutarate <=> Succinyl-CoA. 2-Oxoglutarate + CoA + NAD+ <=> Succinyl-CoA + CO2 + NADH + H+ (R08549, EC 1.2.1.105). Catalysed by dihydrolipoyl dehydrogenase: BBPC_1057.
* Mandelonitrile <=> Prunasin. Prunasin + H2O <=> Mandelonitrile + D-Glucose (R02558, EC 3.2.1.21). Catalysed by beta-glucosidase: BBPC_1372, BBPC_1376, BBPC_1761, BBPC_1818.
* Prunasin <=> Amygdalin. Prunasin + D-Glucose <=> Amygdalin + H2O (R02985, EC 3.2.1.21). Catalysed by beta-glucosidase: BBPC_1372, BBPC_1376, BBPC_1761, BBPC_1818.
* Quercetin <=> Isoquercitrin. Isoquercitrin + H2O <=> Quercetin + beta-D-Glucose (R13065, EC 3.2.1.21). Catalysed by beta-glucosidase: BBPC_1372, BBPC_1376, BBPC_1761, BBPC_1818.
* Itaconate <=> Itaconyl-CoA. ATP + Itaconate + CoA <=> ADP + Orthophosphate + Itaconyl-CoA (R02404, EC 6.2.1.5). Catalysed by succinyl-CoA synthetase alpha subunit: BBPC_0968; succinyl-CoA synthetase beta subunit: BBPC_0969.
* GTP <=> Guanosine 3'-diphosphate 5'-triphosphate. ATP + GTP <=> AMP + Guanosine 3'-diphosphate 5'-triphosphate (R00429, EC 2.7.6.5). Catalysed by GTP diphosphokinase / guanosine-3',5'-bis(diphosphate) 3'-diphosphatase: BBPC_1173; GTP pyrophosphokinase: BBPC_1206.
* Guanosine 3'-diphosphate 5'-triphosphate <=> Guanosine 3',5'-bis(diphosphate). Guanosine 3'-diphosphate 5'-triphosphate + H2O <=> Guanosine 3',5'-bis(diphosphate) + Orthophosphate (R03409, EC 3.6.1.11, 3.6.1.40). Catalysed by exopolyphosphatase / guanosine-5'-triphosphate,3'-diphosphate pyrophosphatase: BBPC_0728, BBPC_1401.
* Guanosine 3',5'-bis(diphosphate) <=> GDP. Guanosine 3',5'-bis(diphosphate) + H2O <=> GDP + Diphosphate (R00336, EC 3.1.7.2). Catalysed by GTP diphosphokinase / guanosine-3',5'-bis(diphosphate) 3'-diphosphatase: BBPC_1173.
* GDP <=> GTP. GTP + Pyruvate <=> GDP + Phosphoenolpyruvate (R00430, EC 2.7.1.40). Catalysed by pyruvate kinase: BBPC_0760.
* GTP <=> 3',5'-Cyclic GMP. GTP <=> 3',5'-Cyclic GMP + Diphosphate (R00434, EC 4.6.1.1). Catalysed by adenylate cyclase: BBPC_1573.
* Guanine <=> GMP. GMP + Diphosphate <=> Guanine + 5-Phospho-alpha-D-ribose 1-diphosphate (R01229, EC 2.4.2.22, 2.4.2.8). Catalysed by hypoxanthine phosphoribosyltransferase: BBPC_0435; xanthine phosphoribosyltransferase: BBPC_0789.
* Xanthine <=> Xanthosine 5'-phosphate. Xanthosine 5'-phosphate + Diphosphate <=> Xanthine + 5-Phospho-alpha-D-ribose 1-diphosphate (R02142, EC 2.4.2.22, 2.4.2.8). Catalysed by hypoxanthine phosphoribosyltransferase: BBPC_0435; xanthine phosphoribosyltransferase: BBPC_0789.
* Xanthosine 5'-phosphate <=> Xanthosine. Xanthosine 5'-phosphate + H2O <=> Xanthosine + Orthophosphate (R02719, EC 3.1.3.5). Catalysed by 5'-nucleotidase: BBPC_1832.
* dGTP <=> dGMP. dGTP + H2O <=> dGMP + Diphosphate (R01855, EC 3.6.1.-). Catalysed by XTP/dITP diphosphohydrolase: BBPC_0237.
* Deoxyguanosine <=> dGMP. dGMP + H2O <=> Deoxyguanosine + Orthophosphate (R01968, EC 3.1.3.5). Catalysed by 5'-nucleotidase: BBPC_1832.
* GTP <=> dGTP. GTP + Formate <=> dGTP + CO2 + H2O (R11633, EC 1.1.98.6). Catalysed by ribonucleoside-triphosphate reductase (formate): BBPC_1396.
* Dihydrofolate <=> Folate. Dihydrofolate + NAD+ <=> Folate + NADH + H+ (R02235, EC 1.5.1.3). Catalysed by dihydrofolate reductase: BBPC_0416.
* Folate <=> Tetrahydrofolate. Tetrahydrofolate + 2 NAD+ <=> Folate + 2 NADH + 2 H+ (R00937, EC 1.5.1.3). Catalysed by dihydrofolate reductase: BBPC_0416.
* Folinic acid <=> 5,10-Methenyltetrahydrofolate. ATP + Folinic acid + H+ <=> ADP + Orthophosphate + 5,10-Methenyltetrahydrofolate (R02301, EC 6.3.3.2). Catalysed by 5-formyltetrahydrofolate cyclo-ligase: BBPC_0301.
* Tetrahydrofolate <=> 10-Formyltetrahydrofolate. L-Methionyl-tRNA + 10-Formyltetrahydrofolate <=> Tetrahydrofolate + N-Formylmethionyl-tRNA (R03940, EC 2.1.2.9). Catalysed by methionyl-tRNA formyltransferase: BBPC_0597.
* Folate <=> Tetrahydrofolate. Tetrahydrofolate + 2 NADP+ <=> Folate + 2 NADPH + 2 H+ (R00940, EC 1.5.1.3). Catalysed by dihydrofolate reductase: BBPC_0416.
* Dihydrofolate <=> Folate. Dihydrofolate + NADP+ <=> Folate + NADPH + H+ (R02236, EC 1.5.1.3). Catalysed by dihydrofolate reductase: BBPC_0416.
* L-Methionine <=> Methanethiol. O-Acetyl-L-homoserine + Methanethiol <=> L-Methionine + Acetate (R00651, EC 2.5.1.49). Catalysed by O-acetylhomoserine (thiol)-lyase: BBPC_0465, BBPC_0667.
* Adenosine <=> Adenine. Adenosine + Orthophosphate <=> Adenine + alpha-D-Ribose 1-phosphate (R01561, EC 2.4.2.1). Catalysed by purine-nucleoside/S-methyl-5'-thioadenosine phosphorylase / adenosine deaminase: BBPC_0278.
* AMP <=> Adenine. AMP + Diphosphate <=> Adenine + 5-Phospho-alpha-D-ribose 1-diphosphate (R00190, EC 2.4.2.7). Catalysed by adenine phosphoribosyltransferase: BBPC_0970.
* ATP <=> 3',5'-Cyclic AMP. ATP <=> 3',5'-Cyclic AMP + Diphosphate (R00089, EC 4.6.1.1). Catalysed by adenylate cyclase: BBPC_1573.
* dATP <=> dADP. dATP + Pyruvate <=> dADP + Phosphoenolpyruvate (R01138, EC 2.7.1.40). Catalysed by pyruvate kinase: BBPC_0760.
* dADP <=> dAMP. ATP + dAMP <=> ADP + dADP (R01547, EC 2.7.4.3). Catalysed by adenylate kinase: BBPC_0358.
* dAMP <=> Deoxyadenosine. dAMP + H2O <=> Deoxyadenosine + Orthophosphate (R02088, EC 3.1.3.5). Catalysed by 5'-nucleotidase: BBPC_1832.
* ATP <=> dATP. ATP + Formate <=> dATP + CO2 + H2O (R11634, EC 1.1.98.6). Catalysed by ribonucleoside-triphosphate reductase (formate): BBPC_1396.
* 1-(5'-Phosphoribosyl)-5-amino-4-imidazolecarboxamide <=> 5-Amino-4-imidazolecarboxyamide. 1-(5'-Phosphoribosyl)-5-amino-4-imidazolecarboxamide + Diphosphate <=> 5-Amino-4-imidazolecarboxyamide + 5-Phospho-alpha-D-ribose 1-diphosphate (R04378, EC 2.4.2.7). Catalysed by adenine phosphoribosyltransferase: BBPC_0970.
* Inosine <=> Hypoxanthine. Inosine + H2O <=> Hypoxanthine + D-Ribose (R01770, EC 3.2.2.2). Catalysed by inosine/uridine nucleosidase: BBPC_0569.
* IMP <=> Hypoxanthine. IMP + Diphosphate <=> Hypoxanthine + 5-Phospho-alpha-D-ribose 1-diphosphate (R01132, EC 2.4.2.8). Catalysed by hypoxanthine phosphoribosyltransferase: BBPC_0435.
* Dimethylallyl diphosphate <=> tRNA containing 6-isopentenyladenosine. Dimethylallyl diphosphate + tRNA adenine <=> Diphosphate + tRNA containing 6-isopentenyladenosine (R01122, EC 2.5.1.75). Catalysed by tRNA dimethylallyltransferase: BBPC_1204.
* 3-Methyl-2-oxobutanoic acid <=> L-Valine. L-Valine + Pyruvate <=> 3-Methyl-2-oxobutanoic acid + L-Alanine (R01215, EC 2.6.1.66). Catalysed by alanine-synthesizing transaminase: BBPC_0939.
* 2-Oxobutanoate <=> Propanoyl-CoA. 2-Oxobutanoate + CoA <=> Propanoyl-CoA + Formate (R06987, EC 2.3.1.54). Catalysed by formate C-acetyltransferase: BBPC_1111.
* alpha-D-Glucose <=> D-Fructose (R00878, EC 5.3.1.5). Catalysed by xylose isomerase: BBPC_0466.
* D-Fructose <=> D-Fructose 6-phosphate. ATP + D-Fructose <=> ADP + D-Fructose 6-phosphate (R00760, EC 2.7.1.4). Catalysed by fructokinase: BBPC_1264.
* D-Fructose 1-phosphate <=> Glycerone phosphate. D-Fructose 1-phosphate <=> Glycerone phosphate + D-Glyceraldehyde (R02568, EC 4.1.2.13). Catalysed by fructose-bisphosphate aldolase, class II: BBPC_0057.
* alpha-D-Glucose <=> beta-D-Glucose (R01602, EC 5.1.3.3). Catalysed by aldose 1-epimerase: BBPC_1250.
* beta-D-Glucose <=> beta-D-Glucose 6-phosphate. ATP + beta-D-Glucose <=> ADP + beta-D-Glucose 6-phosphate (R01600, EC 2.7.1.2). Catalysed by glucokinase: BBPC_1689.
* beta-D-Glucose <=> beta-D-Glucose 6-phosphate. Polyphosphate + beta-D-Glucose <=> Polyphosphate + beta-D-Glucose 6-phosphate (R02187, EC 2.7.1.63). Catalysed by polyphosphate glucokinase: BBPC_1070.
* alpha-D-Glucose <=> Dextrin. Dextrin + H2O <=> D-Glucose + Dextrin (R01791, EC 3.2.1.10). Catalysed by oligo-1,6-glucosidase: BBPC_1782, BBPC_1792, BBPC_1807.
* CTP <=> CMP. CTP + H2O <=> CMP + Diphosphate (R00515, EC 3.6.1.-). Catalysed by nucleoside triphosphate pyrophosphatase: BBPC_1566.
* CMP <=> Cytidine. CMP + H2O <=> Cytidine + Orthophosphate (R00511, EC 3.1.3.5). Catalysed by 5'-nucleotidase: BBPC_1832.
* Uridine <=> Uracil. Uridine + H2O <=> Uracil + D-Ribose (R01080, EC 3.2.2.3). Catalysed by inosine/uridine nucleosidase: BBPC_0569.
* Uracil <=> Cytosine. Cytosine + H2O <=> Uracil + Ammonia (R00974, EC 3.5.4.1). Catalysed by cytosine/creatinine deaminase: BBPC_0629.
* dCTP <=> dUTP. dCTP + H2O <=> dUTP + Ammonia (R02325, EC 3.5.4.13). Catalysed by dCTP deaminase: BBPC_1801, BBPC_1816.
* dUDP <=> dUMP. ATP + dUMP <=> ADP + dUDP (R02098, EC 2.7.4.9). Catalysed by dTMP kinase: BBPC_0170.
* dUTP <=> UTP. UTP + Formate <=> dUTP + CO2 + H2O (R11635, EC 1.1.98.6). Catalysed by ribonucleoside-triphosphate reductase (formate): BBPC_1396.
* CTP <=> dCTP. CTP + Formate <=> dCTP + CO2 + H2O (R11636, EC 1.1.98.6). Catalysed by ribonucleoside-triphosphate reductase (formate): BBPC_1396.
* L-Serine <=> Dehydroalanine. L-Serine <=> Dehydroalanine + H2O (R00590, EC 4.3.1.17). Catalysed by L-serine dehydratase: BBPC_0730.
* L-Serine <=> L-Cysteine. L-Serine + Hydrogen sulfide <=> L-Cysteine + H2O (R00891, EC 4.2.1.22). Catalysed by cystathionine beta-synthase: BBPC_0529.
* L-Serine <=> 5,10-Methylenetetrahydromethanopterin. L-Serine + 5,6,7,8-Tetrahydromethanopterin <=> 5,10-Methylenetetrahydromethanopterin + Glycine + H2O (R09099, EC 2.1.2.1). Catalysed by glycine hydroxymethyltransferase: BBPC_1004.
* Chitin <=> N-Acetyl-D-glucosamine. Chitin + H2O <=> N-Acetyl-D-glucosamine + Chitin (R01206, EC 3.2.1.14). Catalysed by chitinase: BBPC_1683.
* Chitin <=> Chitobiose. Chitin + H2O <=> Chitobiose + Chitin (R02334, EC 3.2.1.14). Catalysed by chitinase: BBPC_1683.
* Chitobiose <=> N-Acetyl-D-glucosamine. Chitobiose + H2O <=> 2 N-Acetyl-D-glucosamine (R00022, EC 3.2.1.52). Catalysed by beta-N-acetylhexosaminidase: BBPC_0720.
* Hydroxyproline <=> L-1-Pyrroline-3-hydroxy-5-carboxylate. Hydroxyproline + NAD+ <=> L-1-Pyrroline-3-hydroxy-5-carboxylate + NADH + H+ (R03291, EC 1.5.1.2). Catalysed by pyrroline-5-carboxylate reductase: BBPC_0677.
* Hydroxyproline <=> L-1-Pyrroline-3-hydroxy-5-carboxylate. Hydroxyproline + NADP+ <=> L-1-Pyrroline-3-hydroxy-5-carboxylate + NADPH + H+ (R03293, EC 1.5.1.2). Catalysed by pyrroline-5-carboxylate reductase: BBPC_0677.
* alpha-D-Ribose 1-phosphate <=> D-Ribose 5-phosphate (R01057, EC 5.4.2.2). Catalysed by phosphoglucomutase: BBPC_0380.
* UMP <=> UTP. UTP + H2O <=> UMP + Diphosphate (R00662, EC 3.6.1.-). Catalysed by nucleoside triphosphate pyrophosphatase: BBPC_1566.
* UMP <=> Uridine. UMP + H2O <=> Uridine + Orthophosphate (R00963, EC 3.1.3.5). Catalysed by 5'-nucleotidase: BBPC_1832.
* UMP <=> Uracil. UMP + Diphosphate <=> Uracil + 5-Phospho-alpha-D-ribose 1-diphosphate (R00966, EC 2.4.2.9). Catalysed by uracil phosphoribosyltransferase: BBPC_0133.
* Thiamin diphosphate <=> Thiamin triphosphate. Thiamin diphosphate + ADP <=> Thiamin triphosphate + AMP (R11319, EC 2.7.4.3). Catalysed by adenylate kinase: BBPC_0358.
* Inositol 1-phosphate <=> myo-Inositol. Inositol 1-phosphate + H2O <=> myo-Inositol + Orthophosphate (R01185, EC 3.1.3.25). Catalysed by myo-inositol-1(or 4)-monophosphatase: BBPC_0601.
* meso-2,6-Diaminoheptanedioate <=> UDP-N-acetylmuramoyl-L-alanyl-gamma-D-glutamyl-meso-2,6-diaminopimelate. ATP + UDP-N-acetylmuramoyl-L-alanyl-D-glutamate + meso-2,6-Diaminoheptanedioate <=> ADP + Orthophosphate + UDP-N-acetylmuramoyl-L-alanyl-gamma-D-glutamyl-meso-2,6-diaminopimelate (R02788, EC 6.3.2.13). Catalysed by UDP-N-acetylmuramoyl-L-alanyl-D-glutamate--2,6-diaminopimelate ligase: BBPC_1253.
* UDP-N-acetylmuramoyl-L-alanyl-gamma-D-glutamyl-meso-2,6-diaminopimelate <=> UDP-N-acetylmuramoyl-L-alanyl-D-glutamyl-6-carboxy-L-lysyl-D-alanyl-D-alanine. ATP + UDP-N-acetylmuramoyl-L-alanyl-gamma-D-glutamyl-meso-2,6-diaminopimelate + D-Alanyl-D-alanine <=> ADP + Orthophosphate + UDP-N-acetylmuramoyl-L-alanyl-D-glutamyl-6-carboxy-L-lysyl-D-alanyl-D-alanine (R04617, EC 6.3.2.10). Catalysed by UDP-N-acetylmuramoyl-tripeptide--D-alanyl-D-alanine ligase: BBPC_1272.
* UDP-N-acetylmuramoyl-L-alanyl-D-glutamyl-6-carboxy-L-lysyl-D-alanyl-D-alanine <=> Undecaprenyl-diphospho-N-acetylmuramoyl-L-alanyl-D-glutamyl-meso-2,6-diaminopimeloyl-D-alanyl-D-alanine. UDP-N-acetylmuramoyl-L-alanyl-D-glutamyl-6-carboxy-L-lysyl-D-alanyl-D-alanine + di-trans,poly-cis-Undecaprenyl phosphate <=> UMP + Undecaprenyl-diphospho-N-acetylmuramoyl-L-alanyl-D-glutamyl-meso-2,6-diaminopimeloyl-D-alanyl-D-alanine (R05630, EC 2.7.8.13). Catalysed by phospho-N-acetylmuramoyl-pentapeptide-transferase: BBPC_1271.
